A KEGG organism pathway
Organism: Chlamydia trachomatis Ia/SotonIa3 (Prokaryotes > Bacteria > Chlamydiota > Chlamydia)
Derived from the reference map by orthology, which does not show that the pathway is active here.

[Genes]
- SOTONIA3_00570: DNA polymerase III subunit epsilon [K02342; EC 2.7.7.7]
- SOTONIA3_00272: DNA polymerase III subunit epsilon [K02342; EC 2.7.7.7]
- SOTONIA3_00580: DNA polymerase III subunit alpha [K02337; EC 2.7.7.7]
- SOTONIA3_00351: DNA polymerase III subunits gamma and tau [K02343; EC 2.7.7.7]
- SOTONIA3_00194: DNA polymerase III subunit delta' [K02343; EC 2.7.7.7]
- SOTONIA3_00049: hypothetical protein [K02340; EC 2.7.7.7]
- SOTONIA3_00078: DNA polymerase III subunit beta [K02338; EC 2.7.7.7]
- SOTONIA3_00530: replicative DNA helicase [K02314; EC 5.6.2.3]
- SOTONIa3_p3: putative helicase, DnaB family [K02314; EC 5.6.2.3]
- SOTONIA3_00848: DNA primase [K02316; EC 2.7.7.101]
- SOTONIA3_00046: single-stranded DNA-binding protein [K03111]
- SOTONIA3_00031: ribonuclease HII [K03470; EC 3.1.26.4]
- SOTONIA3_00009: ribonuclease HIII [K03471; EC 3.1.26.4]
- SOTONIA3_00150: NAD-dependent DNA ligase LigA [K01972; EC 6.5.1.2]

Name of this pathway: DNA replication - Chlamydia trachomatis Ia/SotonIa3
KEGG pathway ctrj03030
Class: Genetic Information Processing > Replication and repair
